Glutathione metabolism in Arabidopsis thaliana
Subsystem of Model Exported from COBRA Toolbox (emilpaulitz/PCM), a genome-scale metabolic model of Arabidopsis thaliana. It holds 8 reactions and 12 genes.

1. Isocitrate:NADP+ oxidoreductase (decarboxylating), EC 1.1.1.42
   Nicotinamide adenine dinucleotide phosphate + Isocitrate ⇌ Nicotinamide adenine dinucleotide phosphate - reduced + CO2, carbon dioxide + alpha-Ketoglutarate, 2-Oxoglutarate  (chloroplast)
   Genes: LOC110878314 or lcl_NC_035441.2_prot_XP_021982286.1_2154 or lcl_NC_035448.2_prot_XP_022016018.1_5118
   KEGG R00267; MetaNetX MNXR191121

2. glutathione:NADP+ oxidoreductase, EC 1.8.1.7
   Nicotinamide adenine dinucleotide phosphate - reduced + H+, proton + Glutathione disulfide → Nicotinamide adenine dinucleotide phosphate + 2 Glutathione  (chloroplast)
   Genes: LOC110884045
   Rhea 11740, 11741; KEGG R00115; MetaNetX MNXR100098

3. glutathione:hydrogen-peroxide oxidoreductase, EC 1.11.1.9
   Hydrogen peroxide + 2 Glutathione → 2 H2O, water + Glutathione disulfide  (chloroplast)
   Genes: GPX7
   Rhea 16833, 16834; KEGG R00274; MetaNetX MNXR100446
   Note: Imported from aragem model, gpr from Uniprot

4. L-cysteinylglycine dipeptidase, EC 3.4.11.1, 3.4.11.2, 3.4.11.23, 3.4.13.-
   H2O, water + Cys-Gly → Glycine + Cysteine  (chloroplast)
   Genes: AT4G30910 or LAP2
   Rhea 28783, 28784; KEGG R00899; MetaNetX MNXR95828
   Note: Imported from aragem model, gpr from Uniprot

5. gamma-L-glutamyl-L-cysteine:glycine ligase (ADP-forming), EC 6.3.2.3
   Adenosine 5-triphosphate + Glycine + gamma-L-Glutamyl-L-cysteine → Adenosine 5-diphosphate + Orthophosphate + Glutathione + 2 H+, proton  (chloroplast)
   Genes: GSH2
   Rhea 13557, 13558; KEGG R00497; MetaNetX MNXR100450
   Note: Imported from aragem model, gpr from Uniprot

6. glutathione:dehydroascorbate oxidoreductase, EC 1.8.5.1
   2 Glutathione + Dehydroascorbate → Ascorbate + Glutathione disulfide  (chloroplast)
   Genes: DHAR3
   KEGG R01108; MetaNetX MNXR191861
   Note: Imported from aragem model, gpr from Uniprot

7. glutathione gamma-glutamylaminopeptidase, EC 3.4.19.13
   H2O, water + Glutathione → Glutamate + Cys-Gly  (chloroplast)
   Genes: unknown gene
   Rhea 28807, 28808; KEGG R00494; MetaNetX MNXR100136
   Note: Evidence and GPR from Uniprot or BRENDA

8. L-glutamate:L-cysteine gamma-ligase (ADP-forming), EC 6.3.2.2
   Adenosine 5-triphosphate + Glutamate + Cysteine → Adenosine 5-diphosphate + Orthophosphate + gamma-L-Glutamyl-L-cysteine  (chloroplast)
   Genes: LOC110926229 or lcl_NC_035438.2_prot_XP_035830214.1_244 or lcl_NC_035438.2_prot_XP_035830215.1_245
   Rhea 13285, 13286; KEGG R00894; MetaNetX MNXR100074

Genes: LOC110884045, LOC110878314, lcl_NC_035441.2_prot_XP_021982286.1_2154, lcl_NC_035448.2_prot_XP_022016018.1_5118, LOC110926229, lcl_NC_035438.2_prot_XP_035830214.1_244, lcl_NC_035438.2_prot_XP_035830215.1_245, GPX7, GSH2, AT4G30910, LAP2, DHAR3